One subsystem of halo_metacycmodel_60 (Halo-GEM), a genome-scale metabolic model of an organism that the file does not name: 3 reactions and 3 genes.

- (2-aminoethyl)phosphonate + pyruvate ⇌ phosphonoacetaldehyde + L-alanine in the system. 2-aminoethylphosphonate aminotransferase (EC 2.6.1.37), encoded by g1519.
- phosphonoacetaldehyde + H2O ⇌ acetaldehyde + H+ + phosphate in the system. phosphonoacetaldehyde hydrolase (EC 3.11.1.1), encoded by g1518.
- acetaldehyde + CoA + NAD+ ⇌ acetyl-CoA + NADH + H+ in the system. acetaldehyde dehydrogenase (acylating);acetaldehyde dehydrogenase (acetylating);acylating aldehyde dehydrogenase (EC 1.2.1.10), encoded by g2371.

Genes: g2371, g1519, g1518

Subsystem: 2-aminoethylphosphonate degradation I